O-glycan degradation in Phocaeicola vulgatus ATCC 8482
Subsystem of Bacteroides vulgatus ATCC 8482 (cgj-tang/MAMBO_MCMC_run), a genome-scale metabolic model of Phocaeicola vulgatus ATCC 8482. It holds 15 reactions.
The model file names no subsystems; reactions are grouped by the subsystem or pathway that their identifiers have in BiGG, VMH, KEGG or MetaCyc, so a group may be only a fragment of its pathway.

1. Beta-galactosidase, mucin-type O-glycans, extracellular (GALASE_OGLYCAN1e), EC 3.2.1.23
   F1alpha + Water -> Core 6 + D-Galactose  (extracellular)

2. N-acetylglucosaminidase, mucin-type O-glycans, extracellular (GLCNACASE_OGLYCAN1e), EC 3.2.1.49
   Core 6 + Water -> Tn antigen + N-acetyl-D-glucosamine  (extracellular)

3. N-acetylgalactosaminidase, mucin-type O-glycans, extracellular (GALNACASE_OGLYCAN1e), EC 3.2.1.49
   Tn antigen + Water -> protein-linked serine or threonine residue (O-glycosylation site) + N-acetyl-D-galactosamine  (extracellular)

4. Beta-galactosidase, mucin-type O-glycans, extracellular (GALASE_OGLYCAN3e), EC 3.2.1.23
   Core 8 + Water -> Tn antigen + D-Galactose  (extracellular)

5. N-acetylgalactosaminidase, mucin-type O-glycans, extracellular (GALNACASE_OGLYCAN2e), EC 3.2.1.49
   Core 5 + Water -> Tn antigen + N-acetyl-D-galactosamine  (extracellular)

6. N-acetylgalactosaminidase, mucin-type O-glycans, extracellular (GALNACASE_OGLYCAN3e), EC 3.2.1.49
   Core 7 + Water -> Tn antigen + N-acetyl-D-galactosamine  (extracellular)

7. N-acetylglucosaminidase, mucin-type O-glycans, extracellular (GLCNACASE_OGLYCAN2e), EC 3.2.1.49
   GlcNAc-alpha-1,4-Core 2 + Water -> N-acetyl-D-glucosamine + Core 2  (extracellular)

8. N-acetylglucosaminidase, mucin-type O-glycans, extracellular (GLCNACASE_OGLYCAN3e), EC 3.2.1.49
   Core 2 + Water -> T antigen (core 1) + N-acetyl-D-glucosamine  (extracellular)

9. Beta-galactosidase, mucin-type O-glycans, extracellular (GALASE_OGLYCAN2e), EC 3.2.1.23
   T antigen (core 1) + Water -> Tn antigen + D-Galactose  (extracellular)

10. N-acetylglucosaminidase, mucin-type O-glycans, extracellular (GLCNACASE_OGLYCAN4e), EC 3.2.1.49
   GlcNAc-alpha-1,4-Core 1 + Water -> T antigen (core 1) + N-acetyl-D-glucosamine  (extracellular)

11. N-acetylglucosaminidase, mucin-type O-glycans, extracellular (GLCNACASE_OGLYCAN5e), EC 3.2.1.49
   Core 4 + Water -> N-acetyl-D-glucosamine + Core 3  (extracellular)

12. N-acetylglucosaminidase, mucin-type O-glycans, extracellular (GLCNACASE_OGLYCAN6e), EC 3.2.1.49
   Core 3 + Water -> Tn antigen + N-acetyl-D-glucosamine  (extracellular)

13. Sialidase, mucin-type O-glycans, extracellular (SIAASE_OGLYCAN1e), EC 3.2.1.18
   Water + sialyl-Tn antigen -> Tn antigen + N-acetylneuraminate  (extracellular)

14. Sialidase, mucin-type O-glycans, extracellular (SIAASE_OGLYCAN2e), EC 3.2.1.18
   disialyl-T antigen + Water -> N-acetylneuraminate + sialyl-T antigen  (extracellular)

15. Sialidase, mucin-type O-glycans, extracellular (SIAASE_OGLYCAN3e), EC 3.2.1.18
   Water + sialyl-T antigen -> T antigen (core 1) + N-acetylneuraminate  (extracellular)